Sulfur metabolism in an organism or community that the file does not name
Subsystem of SRR9222439.asm1 (Gibbons-Lab/2021_microbiome_course_data), a genome-scale metabolic model of an organism or community that the file does not name. It holds 4 reactions and 1 gene.
The model file names no subsystems; reactions are grouped by the subsystem or pathway that their identifiers have in BiGG, VMH, KEGG or MetaCyc, so a group may be only a fragment of its pathway.

reaction | equation | compartment | EC | gene rule | PMID
Adenosine 5'-phosphosulfate reductase; | Adenosine 5'-phosphosulfate + Reduced thioredoxin => AMP + 2 H+ + Sulfite + Oxidized thioredoxin | cytosol | 1.8.4.10 | k141_56_262 | -
Thiosulfate Reductase | Oxidized glutathione + Hydrogen sulfide + Sulfite => 2 Reduced glutathione + Thiosulfate | cytosol | 2.8.1.3 | - | -
FMNH2 dependent monooxygenase  pentanesulfonate | Reduced FMN + O2 + Pentanesulfonate => FMN C17H19N4O9P + H2O + H+ + Pentanal + Sulfite | cytosol | - | - | -
Metanesulfonate reductase  NADPH2 | Methanethiol + 3 H2O + 3 Nicotinamide adenine dinucleotide phosphate <=> 4 H+ + Methanesulfonate + 3 Nicotinamide adenine dinucleotide phosphate - reduced | cytosol | 1.8.2.2 | - | -